Pyruvate metabolism in Gardnerella vaginalis
Subsystem of 2702.521 (emmamglass/bacterialvaginosis_interactions), a genome-scale metabolic model of Gardnerella vaginalis. It holds 4 reactions and 4 genes.
The model file names no subsystems; reactions are grouped by the subsystem or pathway that their identifiers have in BiGG, VMH, KEGG or MetaCyc, so a group may be only a fragment of its pathway.
The model names genes by KEGG entries, such as ptt:VY86_02615. These are probably homologs, not this organism's own genes.

- (R)-S-Lactoylglutathione + H2O ⇌ GSH + D-Lactate + H+ in the cytosol. Glyoxalase Ii (EC 3.1.2.6), encoded by ptt:VY86_02615.
- NTP + Pyruvate ⇌ NDP + Phosphoenolpyruvate + H+ in the cytosol. NTP:pyruvate O2-phosphotransferase (EC 2.7.1.40), encoded by gvh:HMPREF9231_0596.
- H2O + CO2 + Phosphoenolpyruvate ⇌ Oxaloacetate + Phosphate + H+ in the cytosol. Phosphoenolpyruvate Carboxylase (EC 4.1.1.31), encoded by gvh:HMPREF9231_0029.
- CoA + Pyruvate ⇌ Acetyl-CoA + Formate in the cytosol. Pyruvate Formate Lyase (EC 2.3.1.54), encoded by gvg:HMPREF0421_20633.